A KEGG organism pathway
Organism: Acinetobacter guillouiae (Prokaryotes > Bacteria > other Gammaproteobacteria > Acinetobacter)
Projected from a reference pathway through KEGG orthologs, so not all of it need apply to this organism.

## Reaction sequence 1
Step 1: Pyruvate => (S)-2-Acetolactate. (S)-2-Acetolactate + CO2 <=> 2 Pyruvate (R00226, EC 2.2.1.6). Catalysed by acetolactate synthase I/II/III large subunit: AS4_29990, AS4_33770, ilvI (AS4_38180); acetolactate synthase I/III small subunit: ilvH (AS4_38170).
Step 2: (S)-2-Acetolactate <=> 3-Hydroxy-3-methyl-2-oxobutanoic acid (R05071, EC 1.1.1.86). Catalysed by ketol-acid reductoisomerase: ilvC (AS4_38160).
Step 3: 3-Hydroxy-3-methyl-2-oxobutanoic acid => (R)-2,3-Dihydroxy-3-methylbutanoate. (R)-2,3-Dihydroxy-3-methylbutanoate + NADP+ <=> 3-Hydroxy-3-methyl-2-oxobutanoic acid + NADPH + H+ (R04440, EC 1.1.1.86). Catalysed by ketol-acid reductoisomerase: ilvC.
  Alternative to steps 2-3: (S)-2-Acetolactate => (R)-2,3-Dihydroxy-3-methylbutanoate. (R)-2,3-Dihydroxy-3-methylbutanoate + NADP+ <=> (S)-2-Acetolactate + NADPH + H+ (R04439, EC 1.1.1.86). Catalysed by ketol-acid reductoisomerase: ilvC.
Step 4: (R)-2,3-Dihydroxy-3-methylbutanoate => 3-Methyl-2-oxobutanoic acid. (R)-2,3-Dihydroxy-3-methylbutanoate <=> 3-Methyl-2-oxobutanoic acid + H2O (R04441, EC 4.2.1.9). Catalysed by dihydroxy-acid dehydratase: ilvD (AS4_00300).
Step 5: 3-Methyl-2-oxobutanoic acid <=> L-Valine. L-Valine + 2-Oxoglutarate <=> 3-Methyl-2-oxobutanoic acid + L-Glutamate (R01214, EC 2.6.1.42). Catalysed by branched-chain amino acid aminotransferase: ilvE (AS4_06660).
Step 6: New starting compound: 2-Oxobutanoate => (S)-2-Aceto-2-hydroxybutanoate. Pyruvate + 2-Oxobutanoate <=> (S)-2-Aceto-2-hydroxybutanoate + CO2 (R08648, EC 2.2.1.6). Catalysed by acetolactate synthase I/II/III large subunit: AS4_29990, AS4_33770, ilvI; acetolactate synthase I/III small subunit: ilvH.
Step 7: (S)-2-Aceto-2-hydroxybutanoate <=> (R)-3-Hydroxy-3-methyl-2-oxopentanoate (R05069, EC 1.1.1.86). Catalysed by ketol-acid reductoisomerase: ilvC.
Step 8: (R)-3-Hydroxy-3-methyl-2-oxopentanoate => (R)-2,3-Dihydroxy-3-methylpentanoate. (R)-2,3-Dihydroxy-3-methylpentanoate + NADP+ <=> (R)-3-Hydroxy-3-methyl-2-oxopentanoate + NADPH + H+ (R05068, EC 1.1.1.86). Catalysed by ketol-acid reductoisomerase: ilvC.
Step 9: (R)-2,3-Dihydroxy-3-methylpentanoate => (S)-3-Methyl-2-oxopentanoic acid. (R)-2,3-Dihydroxy-3-methylpentanoate <=> (S)-3-Methyl-2-oxopentanoic acid + H2O (R05070, EC 4.2.1.9). Catalysed by dihydroxy-acid dehydratase: ilvD.
Step 10: (S)-3-Methyl-2-oxopentanoic acid <=> L-Isoleucine. L-Isoleucine + 2-Oxoglutarate <=> (S)-3-Methyl-2-oxopentanoic acid + L-Glutamate (R02199, EC 2.6.1.42). Catalysed by branched-chain amino acid aminotransferase: ilvE.

## Reaction sequence 2
Step 1: Oxaloacetate + Acetyl-CoA => Citrate. Citrate + CoA <=> Acetyl-CoA + H2O + Oxaloacetate (R00351, EC 2.3.3.1, 2.3.3.5). Catalysed by citrate synthase: gltA (AS4_32160); 2-methylcitrate synthase: prpC (AS4_20230).
Step 2: Citrate => Isocitrate. Citrate <=> cis-Aconitate + H2O (R01325, EC 4.2.1.3). Catalysed by aconitate hydratase: acnA (AS4_05720); aconitate hydratase 2 / 2-methylisocitrate dehydratase: acnB (AS4_19240). Then: Isocitrate <=> cis-Aconitate + H2O (R01900, EC 4.2.1.3). Catalysed by aconitate hydratase: acnA; aconitate hydratase 2 / 2-methylisocitrate dehydratase: acnB. Alternatively: Citrate <=> Isocitrate (R01324, EC 4.2.1.3). Catalysed by aconitate hydratase: acnA; aconitate hydratase 2 / 2-methylisocitrate dehydratase: acnB.
Step 3: Isocitrate => 2-Oxoglutarate. Isocitrate + NADP+ <=> Oxalosuccinate + NADPH + H+ (R01899, EC 1.1.1.42). Catalysed by isocitrate dehydrogenase: icd (AS4_30710), idh (AS4_30740). Then: Oxalosuccinate <=> 2-Oxoglutarate + CO2 (R00268, EC 1.1.1.42). Catalysed by isocitrate dehydrogenase: icd, idh. Alternatively: Isocitrate + NADP+ <=> 2-Oxoglutarate + CO2 + NADPH + H+ (R00267, EC 1.1.1.42). Catalysed by isocitrate dehydrogenase: icd, idh.

## Reaction sequence 3
Step 1: L-Glutamate => N-Acetyl-L-glutamate. Acetyl-CoA + L-Glutamate <=> CoA + N-Acetyl-L-glutamate (R00259, EC 2.3.1.1). Catalysed by glutamate N-acetyltransferase / amino-acid N-acetyltransferase: argJ (AS4_36500); amino-acid N-acetyltransferase: argA (AS4_42890).
Step 2: N-Acetyl-L-glutamate => N-Acetyl-L-glutamate 5-phosphate. ATP + N-Acetyl-L-glutamate <=> ADP + N-Acetyl-L-glutamate 5-phosphate (R02649, EC 2.7.2.8). Catalysed by acetylglutamate kinase: argB (AS4_09020).
Step 3: N-Acetyl-L-glutamate 5-phosphate => N-Acetyl-L-glutamate 5-semialdehyde. N-Acetyl-L-glutamate 5-semialdehyde + Orthophosphate + NADP+ <=> N-Acetyl-L-glutamate 5-phosphate + NADPH + H+ (R03443, EC 1.2.1.38). Catalysed by N-acetyl-gamma-glutamyl-phosphate reductase: argC (AS4_20020).
Step 4: N-Acetyl-L-glutamate 5-semialdehyde => N-Acetylornithine. N-Acetylornithine + 2-Oxoglutarate <=> N-Acetyl-L-glutamate 5-semialdehyde + L-Glutamate (R02283, EC 2.6.1.11). Catalysed by acetylornithine/N-succinyldiaminopimelate aminotransferase: argD (AS4_16950).
Step 5: N-Acetylornithine => L-Ornithine. N-Acetylornithine + H2O <=> Acetate + L-Ornithine (R00669, EC 3.5.1.16). Catalysed by acetylornithine deacetylase: argE (AS4_22260). Alternatively: N-Acetylornithine + L-Glutamate <=> L-Ornithine + N-Acetyl-L-glutamate (R02282, EC 2.3.1.35). Catalysed by glutamate N-acetyltransferase / amino-acid N-acetyltransferase: argJ.

## Reaction sequence 4
Step 1: 3-Methyl-2-oxobutanoic acid + Acetyl-CoA => alpha-Isopropylmalate. alpha-Isopropylmalate + CoA <=> Acetyl-CoA + 3-Methyl-2-oxobutanoic acid + H2O (R01213, EC 2.3.3.13). Catalysed by 2-isopropylmalate synthase: leuA (AS4_05460).
Step 2: alpha-Isopropylmalate => (2R,3S)-3-Isopropylmalate. alpha-Isopropylmalate <=> 2-Isopropylmaleate + H2O (R03968, EC 4.2.1.33). Catalysed by 3-isopropylmalate/(R)-2-methylmalate dehydratase large subunit: leuC (AS4_04450); 3-isopropylmalate/(R)-2-methylmalate dehydratase small subunit: leuD (AS4_04460). Then: (2R,3S)-3-Isopropylmalate <=> 2-Isopropylmaleate + H2O (R04001, EC 4.2.1.33). Catalysed by 3-isopropylmalate/(R)-2-methylmalate dehydratase large subunit: leuC; 3-isopropylmalate/(R)-2-methylmalate dehydratase small subunit: leuD.
Step 3: (2R,3S)-3-Isopropylmalate => 4-Methyl-2-oxopentanoate. (2R,3S)-3-Isopropylmalate + NAD+ <=> (2S)-2-Isopropyl-3-oxosuccinate + NADH + H+ (R04426, EC 1.1.1.85). Catalysed by 3-isopropylmalate dehydrogenase: leuB (AS4_04480). Then: 4-Methyl-2-oxopentanoate + CO2 <=> (2S)-2-Isopropyl-3-oxosuccinate (R01652). Non-enzymatic.

## Reaction sequence 5 (genes listed for only part of it)
Step 1: L-Aspartate => 4-Phospho-L-aspartate. ATP + L-Aspartate <=> ADP + 4-Phospho-L-aspartate (R00480, EC 2.7.2.4). Catalysed by aspartate kinase: lysC (AS4_18030).
Step 2: 4-Phospho-L-aspartate => L-Aspartate 4-semialdehyde. L-Aspartate 4-semialdehyde + Orthophosphate + NADP+ <=> 4-Phospho-L-aspartate + NADPH + H+ (R02291, EC 1.2.1.11). Catalysed by aspartate-semialdehyde dehydrogenase: asd (AS4_04570).
Step 3: L-Aspartate 4-semialdehyde => L-2,4-Diaminobutanoate. L-Glutamate + L-Aspartate 4-semialdehyde <=> 2-Oxoglutarate + L-2,4-Diaminobutanoate (R06977, EC 2.6.1.76). Catalysed by diaminobutyrate-2-oxoglutarate transaminase: dat (AS4_14370).
Step 4: L-2,4-Diaminobutanoate => N(gamma)-Acetyldiaminobutyrate. Reaction R06978. No gene is listed for this step.
Step 5: N(gamma)-Acetyldiaminobutyrate => Ectoine. Reaction R06979. No gene is listed for this step.

## Reaction sequence 6 (genes listed for only part of it)
Step 1: Pyruvate => (R)-2-Methylmalate. Reaction R07399. No gene is listed for this step.
Step 2: (R)-2-Methylmalate => 2-Methylmaleate. (R)-2-Methylmalate <=> 2-Methylmaleate + H2O (R03896, EC 4.2.1.35). Catalysed by 3-isopropylmalate/(R)-2-methylmalate dehydratase large subunit: leuC; 3-isopropylmalate/(R)-2-methylmalate dehydratase small subunit: leuD.
Step 3: 2-Methylmaleate => D-erythro-3-Methylmalate. 2-Methylmaleate + H2O <=> D-erythro-3-Methylmalate (R03898, EC 4.2.1.35). Catalysed by 3-isopropylmalate/(R)-2-methylmalate dehydratase large subunit: leuC; 3-isopropylmalate/(R)-2-methylmalate dehydratase small subunit: leuD.
Step 4: D-erythro-3-Methylmalate => 2-Oxobutanoate. 2-Oxobutanoate + CO2 + NADH + H+ <=> D-erythro-3-Methylmalate + NAD+ (R00994, EC 1.1.1.85). Catalysed by 3-isopropylmalate dehydrogenase: leuB.

## Further reactions
  2-Oxoglutarate <=> L-Glutamate. L-Alanine + 2-Oxoglutarate <=> Pyruvate + L-Glutamate (R00258, EC 2.6.1.2). Catalysed by alanine-synthesizing transaminase: AS4_18920.
  Links 2-Oxoglutarate + L-Phenylalanine and L-Glutamate + Phenylpyruvate. L-Phenylalanine + 2-Oxoglutarate <=> Phenylpyruvate + L-Glutamate (R00694, EC 2.6.1.1). Catalysed by aspartate aminotransferase: aspB (AS4_16670).
  Links 2-Oxoglutarate + L-Tyrosine and L-Glutamate + 3-(4-Hydroxyphenyl)pyruvate. L-Tyrosine + 2-Oxoglutarate <=> 3-(4-Hydroxyphenyl)pyruvate + L-Glutamate (R00734, EC 2.6.1.1). Catalysed by aspartate aminotransferase: aspB.
  2-Oxoglutarate => Succinyl-CoA. 2-Oxoglutarate + CoA + NAD+ <=> Succinyl-CoA + CO2 + NADH + H+ (R08549, EC 1.2.1.105). Catalysed by 2-oxoglutarate dehydrogenase E1 component: sucA (AS4_32110); dihydrolipoyl dehydrogenase: AS4_05230, lpd (AS4_32090), acoD (AS4_33540); 2-oxoglutarate dehydrogenase E2 component (dihydrolipoamide succinyltransferase): sucB (AS4_32100).
  2-Oxoadipate => Glutaryl-CoA. 2-Oxoadipate + CoA + NAD+ <=> Glutaryl-CoA + CO2 + NADH + H+ (R01933, EC 1.2.1.-). Catalysed by dihydrolipoyl dehydrogenase: AS4_05230, lpd, acoD; 2-oxoglutarate dehydrogenase E2 component (dihydrolipoamide succinyltransferase): sucB.
  Pyruvate => Acetyl-CoA. Pyruvate + CoA + NAD+ <=> Acetyl-CoA + CO2 + NADH + H+ (R00209, EC 1.2.1.104). Catalysed by pyruvate dehydrogenase E1 component: aceE (AS4_01710); dihydrolipoyl dehydrogenase: AS4_05230, lpd, acoD; pyruvate dehydrogenase E2 component (dihydrolipoyllysine-residue acetyltransferase): aceF (AS4_01720), acoC (AS4_33550).
  3-Methyl-2-oxobutanoic acid => 2-Methylpropanoyl-CoA. 3-Methyl-2-oxobutanoic acid + CoA + NAD+ <=> 2-Methylpropanoyl-CoA + CO2 + NADH + H+ (R01210, EC 1.2.1.25). Catalysed by dihydrolipoyl dehydrogenase: AS4_05230, lpd, acoD.
  2-Oxobutanoate <=> (S)-2-Aminobutanoate. (S)-2-Aminobutanoate + 2-Oxoglutarate <=> 2-Oxobutanoate + L-Glutamate (R10991, EC 2.6.1.42). Catalysed by branched-chain amino acid aminotransferase: ilvE.
  (S)-3-Methyl-2-oxopentanoic acid => (S)-2-Methylbutanoyl-CoA. (S)-3-Methyl-2-oxopentanoic acid + CoA + NAD+ <=> (S)-2-Methylbutanoyl-CoA + CO2 + NADH + H+ (R03171, EC 1.2.1.25). Catalysed by dihydrolipoyl dehydrogenase: AS4_05230, lpd, acoD.
  Oxaloacetate <=> L-Aspartate. L-Aspartate + 2-Oxoglutarate <=> Oxaloacetate + L-Glutamate (R00355, EC 2.6.1.1). Catalysed by aspartate aminotransferase: aspB.
  alpha-Isopropylmalate => (2R,3S)-3-Isopropylmalate. (2R,3S)-3-Isopropylmalate <=> alpha-Isopropylmalate (R10170, EC 4.2.1.33). Catalysed by 3-isopropylmalate/(R)-2-methylmalate dehydratase large subunit: leuC; 3-isopropylmalate/(R)-2-methylmalate dehydratase small subunit: leuD.
  (2R,3S)-3-Isopropylmalate => 4-Methyl-2-oxopentanoate. (2R,3S)-3-Isopropylmalate + NAD+ <=> 4-Methyl-2-oxopentanoate + CO2 + NADH + H+ (R10052, EC 1.1.1.85). Catalysed by 3-isopropylmalate dehydrogenase: leuB.
  4-Methyl-2-oxopentanoate <=> L-Leucine. L-Leucine + 2-Oxoglutarate <=> 4-Methyl-2-oxopentanoate + L-Glutamate (R01090, EC 2.6.1.42). Catalysed by branched-chain amino acid aminotransferase: ilvE.
  4-Methyl-2-oxopentanoate => 3-Methylbutanoyl-CoA. 4-Methyl-2-oxopentanoate + CoA + NAD+ <=> 3-Methylbutanoyl-CoA + CO2 + NADH + H+ (R01651, EC 1.2.1.25). Catalysed by dihydrolipoyl dehydrogenase: AS4_05230, lpd, acoD.
  2-(2'-Methylthio)ethylmalic acid <=> 3-(2'-Methylthio)ethylmalic acid (R08620, EC 4.2.1.170). Catalysed by 3-isopropylmalate/(R)-2-methylmalate dehydratase large subunit: leuC.
  Links 2-Oxo-5-methylthiopentanoic acid and Homomethionine. 2-Oxo-5-methylthiopentanoic acid + L-Amino acid <=> Homomethionine + 2-Oxo acid (R08622, EC 2.6.1.-). Catalysed by branched-chain amino acid aminotransferase: ilvE.
  2-(3'-Methylthio)propylmalic acid <=> 3-(3'-Methylthio)propylmalic acid (R08624, EC 4.2.1.170). Catalysed by 3-isopropylmalate/(R)-2-methylmalate dehydratase large subunit: leuC.
  Links 2-Oxo-6-methylthiohexanoic acid and Dihomomethionine. 2-Oxo-6-methylthiohexanoic acid + L-Amino acid <=> Dihomomethionine + 2-Oxo acid (R08626, EC 2.6.1.-). Catalysed by branched-chain amino acid aminotransferase: ilvE.
  2-(4'-Methylthio)butylmalic acid <=> 3-(4'-Methylthio)butylmalic acid (R08628, EC 4.2.1.170). Catalysed by 3-isopropylmalate/(R)-2-methylmalate dehydratase large subunit: leuC.
  2-(5'-Methylthio)pentylmalic acid <=> 3-(5'-Methylthio)pentylmalic acid (R08634, EC 4.2.1.170). Catalysed by 3-isopropylmalate/(R)-2-methylmalate dehydratase large subunit: leuC.
  2-(6'-Methylthio)hexylmalic acid <=> 3-(6'-Methylthio)hexylmalic acid (R08641, EC 4.2.1.170). Catalysed by 3-isopropylmalate/(R)-2-methylmalate dehydratase large subunit: leuC.
  2-(7'-Methylthio)heptylmalic acid <=> 3-(7'-Methylthio)heptylmalic acid (R08645, EC 4.2.1.170). Catalysed by 3-isopropylmalate/(R)-2-methylmalate dehydratase large subunit: leuC.

This pathway is 2-Oxocarboxylic acid metabolism - Acinetobacter guillouiae.
KEGG pathway agu01210
Class: Pathway map

## Modules complete in this genome
  Valine/isoleucine biosynthesis, pyruvate => valine / 2-oxobutanoate => isoleucine (M00019)
  Ornithine biosynthesis, glutamate => ornithine (M00028)
  Citrate cycle, first carbon oxidation, oxaloacetate => 2-oxoglutarate (M00010)
  Citrate cycle, second carbon oxidation, 2-oxoglutarate => oxaloacetate (M00011)
  Leucine biosynthesis, 2-oxoisovalerate => 2-oxoisocaproate (M00432)
  Pyruvate oxidation, pyruvate => acetyl-CoA (M00307)
